avenacin A-1 biosynthesis in an organism or community that the file does not name
Subsystem of Prokaryote_Universal (emmamglass/reconstructor), a genome-scale metabolic model of an organism or community that the file does not name. It holds 6 reactions.
The model file names no subsystems; reactions are grouped by the subsystem or pathway that their identifiers have in BiGG, VMH, KEGG or MetaCyc, so a group may be only a fragment of its pathway.

- O2 + beta-Amyrin + Red-NADPH-Hemoprotein-Reductases <=> H2O + H+ + Flavin + 12,13beta-epoxy-beta-amyrin in the cytosol. beta-amyrin epoxidase, no gene assigned.
- O2 + beta-Amyrin + Red-NADPH-Hemoprotein-Reductases <=> H2O + H+ + Flavin + (3beta,16beta)-Olean-12-ene-3,16-diol in the cytosol. rxn41938_c (EC 1.14.14.63), no gene assigned.
- O2 + Red-NADPH-Hemoprotein-Reductases + 12,13beta-epoxy-beta-amyrin <=> H2O + H+ + Flavin + 12,13beta-epoxy-16beta-hydroxy-beta-amyrin in the cytosol. 12,13beta-epoxy-beta-amyrin monohydroxylase, no gene assigned.
- O2 + Red-NADPH-Hemoprotein-Reductases + (3beta,16beta)-Olean-12-ene-3,16-diol <=> H2O + H+ + Flavin + 12,13beta-epoxy-16beta-hydroxy-beta-amyrin in the cytosol. 16beta-hydroxy-beta-amyrin epoxidase, no gene assigned.
- UDP-glucose + monodeglucosyl des-acyl avenacin A <=> UDP + des-acyl avenacin A in the cytosol. rxn45699_c, no gene assigned.
- des-acyl avenacin A + N-methylanthraniloyl-beta-D-glucopyranose <=> D-Glucose + Avenacin A-1 in the cytosol. des-acyl avenacin A acyltransferase, no gene assigned.